Nitrogen metabolism - Peptoniphilus sp. GNH
KEGG pathway amei00910
Organism: Peptoniphilus sp. GNH (Prokaryotes > Bacteria > other Bacillota > Peptoniphilus)
Genes are placed on KEGG's reference pathway by orthology. The organism may not use every step.
Class: Metabolism > Energy metabolism

## Reactions
Carbamoyl phosphate => Carbamate. ATP + Carbamate <=> ADP + Carbamoyl phosphate (R01395, EC 2.7.2.2). Catalysed by carbamate kinase: arcC (LV469_03560).
Ammonia => L-Glutamine. ATP + L-Glutamate + Ammonia <=> ADP + Orthophosphate + L-Glutamine (R00253, EC 6.3.1.2). Catalysed by glutamine synthetase: LV469_07270.
L-Glutamate <=> Ammonia. L-Glutamate + NADP+ + H2O <=> 2-Oxoglutarate + Ammonia + NADPH + H+ (R00248, EC 1.4.1.4). Catalysed by glutamate dehydrogenase (NADP+): gdhA (LV469_07990).
CO2 => HCO3-. HCO3- + H+ <=> CO2 + H2O (R10092, EC 4.2.1.1). Catalysed by carbonic anhydrase: LV469_00990.

## Other genes on the map
LV469_04630: bifunctional dihydroorotate dehydrogenase
